Phenylalanine, tyrosine and tryptophan biosynthesis - Bacillus thuringiensis YWC2-8
KEGG pathway bthy00400
Organism: Bacillus thuringiensis YWC2-8 (Prokaryotes > Bacteria > Bacilli > Bacillus)
Genes are placed on KEGG's reference pathway by orthology. The organism may not use every step.
Class: Metabolism > Amino acid metabolism

[Shikimate pathway, phosphoenolpyruvate + erythrose-4P => chorismate (module M00022, complete in this genome)]
1) Phosphoenolpyruvate + D-Erythrose 4-phosphate => 2-Dehydro-3-deoxy-D-arabino-heptonate 7-phosphate. Phosphoenolpyruvate + D-Erythrose 4-phosphate + H2O <=> 2-Dehydro-3-deoxy-D-arabino-heptonate 7-phosphate + Orthophosphate (R01826, EC 2.5.1.54). Catalysed by 3-deoxy-7-phosphoheptulonate synthase / chorismate mutase: AQ980_16005, AQ980_06440.
2) 2-Dehydro-3-deoxy-D-arabino-heptonate 7-phosphate => 3-Dehydroquinate. 2-Dehydro-3-deoxy-D-arabino-heptonate 7-phosphate <=> 3-Dehydroquinate + Orthophosphate (R03083, EC 4.2.3.4). Catalysed by 3-dehydroquinate synthase: AQ980_22220.
3) 3-Dehydroquinate <=> 3-Dehydroshikimate. 3-Dehydroquinate <=> 3-Dehydroshikimate + H2O (R03084, EC 4.2.1.10). Catalysed by 3-dehydroquinate dehydratase II: AQ980_08825.
4) 3-Dehydroshikimate <=> Shikimate. Shikimate + NADP+ <=> 3-Dehydroshikimate + NADPH + H+ (R02413, EC 1.1.1.25). Catalysed by shikimate dehydrogenase: AQ980_08150.
5) Shikimate => Shikimate 3-phosphate. ATP + Shikimate <=> ADP + Shikimate 3-phosphate (R02412, EC 2.7.1.71). Catalysed by shikimate kinase: AQ980_08645.
6) Shikimate 3-phosphate <=> 5-O-(1-Carboxyvinyl)-3-phosphoshikimate. Phosphoenolpyruvate + Shikimate 3-phosphate <=> Orthophosphate + 5-O-(1-Carboxyvinyl)-3-phosphoshikimate (R03460, EC 2.5.1.19). Catalysed by 3-phosphoshikimate 1-carboxyvinyltransferase: AQ980_15985.
7) 5-O-(1-Carboxyvinyl)-3-phosphoshikimate => Chorismate. 5-O-(1-Carboxyvinyl)-3-phosphoshikimate <=> Chorismate + Orthophosphate (R01714, EC 4.2.3.5). Catalysed by chorismate synthase: AQ980_22225, AQ980_16000.

[Tryptophan biosynthesis, chorismate => tryptophan (module M00023, complete in this genome)]
1) Chorismate => Anthranilate. Chorismate + Ammonia <=> Anthranilate + Pyruvate + H2O (R00985, EC 4.1.3.27). Catalysed by anthranilate synthase component I: AQ980_23640; anthranilate synthase component II: AQ980_23635. Alternatively: Chorismate + L-Glutamine <=> Anthranilate + Pyruvate + L-Glutamate (R00986, EC 4.1.3.27). Catalysed by anthranilate synthase component I: AQ980_23640; anthranilate synthase component II: AQ980_23635.
2) Anthranilate <=> N-(5-Phospho-D-ribosyl)anthranilate. N-(5-Phospho-D-ribosyl)anthranilate + Diphosphate <=> Anthranilate + 5-Phospho-alpha-D-ribose 1-diphosphate (R01073, EC 2.4.2.18). Catalysed by anthranilate phosphoribosyltransferase: AQ980_23630.
3) N-(5-Phospho-D-ribosyl)anthranilate <=> 1-(2-Carboxyphenylamino)-1-deoxy-D-ribulose 5-phosphate (R03509, EC 5.3.1.24). Catalysed by phosphoribosylanthranilate isomerase: AQ980_23620.
4) 1-(2-Carboxyphenylamino)-1-deoxy-D-ribulose 5-phosphate <=> Indoleglycerol phosphate. 1-(2-Carboxyphenylamino)-1-deoxy-D-ribulose 5-phosphate <=> Indoleglycerol phosphate + CO2 + H2O (R03508, EC 4.1.1.48). Catalysed by indole-3-glycerol phosphate synthase: AQ980_23625.
5) Indoleglycerol phosphate <=> L-Tryptophan. L-Serine + Indoleglycerol phosphate <=> L-Tryptophan + D-Glyceraldehyde 3-phosphate + H2O (R02722, EC 4.2.1.20). Catalysed by tryptophan synthase alpha chain: AQ980_23610; tryptophan synthase beta chain: AQ980_23615.

[Further reactions]
- Chorismate <=> Prephenate (R01715, EC 5.4.99.5). Catalysed by 3-deoxy-7-phosphoheptulonate synthase / chorismate mutase: AQ980_16005, AQ980_06440.
- Prephenate => Phenylpyruvate. Prephenate <=> Phenylpyruvate + H2O + CO2 (R01373, EC 4.2.1.51). Catalysed by prephenate dehydratase: AQ980_07650.
- Phenylpyruvate <=> L-Phenylalanine. L-Phenylalanine + 2-Oxoglutarate <=> Phenylpyruvate + L-Glutamate (R00694, EC 2.6.1.1, 2.6.1.9). Catalysed by aspartate aminotransferase: AQ980_22060; histidinol-phosphate aminotransferase: AQ980_22210, AQ980_15995.
- Prephenate <=> 3-(4-Hydroxyphenyl)pyruvate. Prephenate + NAD+ <=> 3-(4-Hydroxyphenyl)pyruvate + CO2 + NADH + H+ (R01728, EC 1.3.1.12). Catalysed by prephenate dehydrogenase: AQ980_15990.
- 3-(4-Hydroxyphenyl)pyruvate <=> L-Tyrosine. L-Tyrosine + 2-Oxoglutarate <=> 3-(4-Hydroxyphenyl)pyruvate + L-Glutamate (R00734, EC 2.6.1.1, 2.6.1.9). Catalysed by aspartate aminotransferase: AQ980_22060; histidinol-phosphate aminotransferase: AQ980_22210, AQ980_15995.
- L-Arogenate => L-Phenylalanine. L-Arogenate <=> L-Phenylalanine + H2O + CO2 (R00691, EC 4.2.1.51). Catalysed by prephenate dehydratase: AQ980_07650.
- Indoleglycerol phosphate <=> Indole. Indoleglycerol phosphate <=> Indole + D-Glyceraldehyde 3-phosphate (R02340, EC 4.2.1.20). Catalysed by tryptophan synthase alpha chain: AQ980_23610; tryptophan synthase beta chain: AQ980_23615.
- Indole => L-Tryptophan. L-Serine + Indole <=> L-Tryptophan + H2O (R00674, EC 4.2.1.20). Catalysed by tryptophan synthase alpha chain: AQ980_23610; tryptophan synthase beta chain: AQ980_23615.
- L-Phenylalanine => L-Tyrosine. Tetrahydrobiopterin + L-Phenylalanine + Oxygen <=> Dihydrobiopterin + L-Tyrosine + H2O (R01795, EC 1.14.16.1). Catalysed by phenylalanine-4-hydroxylase: AQ980_08030.

[Compounds on the reference map, across all species]
Phosphoenolpyruvate; L-Tryptophan; L-Phenylalanine; L-Tyrosine; Anthranilate; 5-Phospho-alpha-D-ribose 1-diphosphate; Phenylpyruvate; 3,4-Dihydroxybenzoate; Chorismate; Prephenate; D-Erythrose 4-phosphate; Quinate; D-Fructose 1,6-bisphosphate; L-Aspartate 4-semialdehyde; Indole; Shikimate; 3-Hydroxybenzoate; L-Arogenate; 3-Dehydroquinate; D-Fructose 1-phosphate; 3-(4-Hydroxyphenyl)pyruvate; 5-O-(1-Carboxyvinyl)-3-phosphoshikimate; 1-(2-Carboxyphenylamino)-1-deoxy-D-ribulose 5-phosphate; 3-Dehydroshikimate; Shikimate 3-phosphate; Indoleglycerol phosphate; N-(5-Phospho-D-ribosyl)anthranilate; 2-Dehydro-3-deoxy-D-arabino-heptonate 7-phosphate; 6-Deoxy-5-ketofructose 1-phosphate; 2-Amino-3,7-dideoxy-D-threo-hept-6-ulosonic acid; L-Homophenylalanine; 2-Oxo-4-phenylbutyric acid; 2-Benzylmalic acid; 3-Benzylmalic acid; (4R,5R)-4,5-Dihydroxycyclohexa-1(6),2-diene-1-carboxylate

[Modules complete in this genome]
- Shikimate pathway, phosphoenolpyruvate + erythrose-4P => chorismate (M00022)
- Tryptophan biosynthesis, chorismate => tryptophan (M00023)

[Related pathways]
- Glycolysis / Gluconeogenesis; Pentose phosphate pathway; Ubiquinone and other terpenoid-quinone biosynthesis; Tyrosine metabolism; Phenylalanine metabolism; Benzoate degradation; Tryptophan metabolism; Folate biosynthesis; Biosynthesis of siderophore group nonribosomal peptides
